Acarbose and validamycin biosynthesis - Cereibacter sphaeroides 2.4.1
KEGG pathway rsp00525
Organism: Cereibacter sphaeroides 2.4.1 (Prokaryotes > Bacteria > Alphaproteobacteria > Cereibacter)
Derived from the reference map by orthology, which does not show that the pathway is active here.
Class: Metabolism > Biosynthesis of other secondary metabolites

Reactions
- D-Glucose 1-phosphate => dTDP-glucose. dTTP + D-Glucose 1-phosphate <=> Diphosphate + dTDP-glucose (R02328, EC 2.7.7.24). Catalysed by glucose-1-phosphate thymidylyltransferase: rmlA_rfbA (RSP_3848).
- dTDP-glucose => dTDP-4-oxo-6-deoxy-D-glucose. dTDP-glucose <=> dTDP-4-oxo-6-deoxy-D-glucose + H2O (R06513, EC 4.2.1.46). Catalysed by dTDP-glucose 4,6-dehydratase: rffG_rfbB (RSP_3844).

Compounds on the reference map, across all species
D-Glucose 1-phosphate; dTDP-glucose; dTDP-4-amino-4,6-dideoxy-D-glucose; Acarbose; dTDP-4-oxo-6-deoxy-D-glucose; Validamycin A; 2-epi-5-epi-Valiolone; 2-epi-5-epi-Valiolone 7-phosphate; 5-epi-Valiolone 7-phosphate; 5-epi-Valiolone; 2-Keto-5-epi-valiolone; Valienone; Valienone 7-phosphate; Salbostatin; Cetoniacytone A; Validoxylamine A; alpha-D-Sedoheptulopyranose 7-phosphate; Acarbose 7IV-phosphate; 5-epi-Valiolol 7-phosphate; 1-epi-Valienol 7-phosphate; 1,7-Diphospho-1-epi-valienol; NDP-1-epi-valienol 7-phosphate; dTDP-acarviose-7-phosphate; 1-epi-Valienol 1-phosphate; NDP-1-epi-valienol; Salbostatin 6'-phosphate; Validamine 7-phosphate; Validone 7-phosphate; Validoxylamine A 7'-phosphate; 2-Amino-5-epi-valiolone; 2-Aminovalienone; Cetoniacytone B; Validamycin B; Valienol 1-phosphate; GDP-valienol; Valienol 7-phosphate

Related pathways
- Pentose phosphate pathway; Amino sugar and nucleotide sugar metabolism
